RNA polymerase - Bacillus thuringiensis HD-771
KEGG pathway bti03020
Organism: Bacillus thuringiensis HD-771 (Prokaryotes > Bacteria > Bacilli > Bacillus)
Derived from the reference map by orthology, which does not show that the pathway is active here.
Class: Genetic Information Processing > Transcription

## Genes
BTG_20215: DNA-directed RNA polymerase subunit alpha [K03040; EC 2.7.7.6]
rpoB (BTG_20395): DNA-directed RNA polymerase subunit beta [K03043; EC 2.7.7.6]
BTG_20390: DNA-directed RNA polymerase subunit beta' [K03046; EC 2.7.7.6]
BTG_21685: DNA-directed RNA polymerase subunit delta [K03048]
rpoZ (BTG_30430): DNA-directed RNA polymerase subunit omega [K03060; EC 2.7.7.6]
